Methane metabolism in Klebsiella pneumoniae subsp pneumoniae KPNIH20
Subsystem of AGORA2 Klebsiella pneumoniae subsp pneumoniae KPNIH20, a genome-scale metabolic model of Klebsiella pneumoniae subsp pneumoniae KPNIH20, version 2.01. It holds 7 reactions and 10 genes.
Reactions are grouped by the subsystem they have in other AGORA2 strains.

1. 6-phospho-3-hexuloisomerase, EC 5.3.1.27
   D-arabino-6-Phospho-hex-3-ulose <-> D-Fructose 6-phosphate  (cytoplasm)
   Genes: WP_002891476.1 or KPNIH20_RS03115 or KPNIH20_RS06185 or WP_002923185.1 or WP_002922139.1 or WP_002914200.1
   MetaNetX MNXR85335

2. aldehyde dehydrogenase (formaldehyde, NAD), EC 1.2.1.46
   formaldehyde + H2O + NAD+ -> Formate + 2 H+ + NADH  (cytoplasm)

3. Formylmethanofurate Hydrolase
   Formylmethanofuran + H2O <-> Formate + Methanofuran  (cytoplasm)
   Genes: WP_004152693.1

4. alpha,beta-Dihydroxyethyl-TPP:formaldehyde glycolaldehydetransferase
   alpha,beta-Dihydroxyethyl-ThDP + formaldehyde <-> glycerone + H+ + Thiamine diphosphate  (cytoplasm)
   Genes: WP_002891360.1

5. D-Xylulose-5-phosphate:formaldehyde glycolaldehydetransferase
   formaldehyde + D-xylulose 5-phosphate(2-) <-> glycerone + Glyceraldehyde 3-phosphate  (cytoplasm)
   Genes: WP_002891360.1

6. formaldehyde dehydrogenase, EC 1.1.1, 1.1.1.284
   hydroxymethylglutathione + NAD+ <-> S-formylglutathionate(1-) + H+ + NADH  (cytoplasm)
   Genes: KPNIH20_RS11400
   MetaNetX MNXR2062

7. S-(hydroxymethyl)glutathione:NADP+ oxidoreductase, EC 1.1.1.284
   S-(hydroxymethyl)glutathione(1-) + NADP+ <-> S-formylglutathionate(1-) + H+ + NADPH  (cytoplasm)
   Genes: WP_004140529.1 or KPNIH20_RS11400
   MetaNetX MNXR8605